Cardiolipin Biosynthesis CL(i-12:0/a-13:0/i-18:0/i-24:0)[rac] (SMP0357230)

Organism: Homo sapiens
Category: Metabolite Pathway / Metabolic

Description:
Cardiolipin (CL) is an important component of the inner mitochondrial membrane where it constitutes about 20% of the total lipid composition. It is essential for the optimal function of numerous enzymes that are involved in mitochondrial energy metabolism (Wikipedia). Cardiolipin biosynthesis occurs mainly in the mitochondria, but there also exists an alternative synthesis route for CDP-diacylglycerol that takes place in the endoplasmic reticulum. This second route may supplement this pathway. All membrane-localized enzymes are coloured dark green in the image. First, dihydroxyacetone phosphate (or glycerone phosphate) from glycolysis is used by the cytosolic enzyme glycerol-3-phosphate dehydrogenase [NAD(+)] to synthesize sn-glycerol 3-phosphate. Second, the mitochondrial outer membrane enzyme glycerol-3-phosphate acyltransferase esterifies an acyl-group to the sn-1 position of sn-glycerol 3-phosphate to form 1-acyl-sn-glycerol 3-phosphate (lysophosphatidic acid or LPA). Third, the enzyme 1-acyl-sn-glycerol-3-phosphate acyltransferase converts LPA into phosphatidic acid (PA or 1,2-diacyl-sn-glycerol 3-phosphate) by esterifying an acyl-group to the sn-2 position of the glycerol backbone. PA is then transferred to the inner mitochondrial membrane to continue cardiolipin synthesis. Fourth, magnesium-dependent phosphatidate cytidylyltransferase catalyzes the conversion of PA into CDP-diacylglycerol. Fifth, CDP-diacylglycerol--glycerol-3-phosphate 3-phosphatidyltransferase synthesizes phosphatidylglycerophosphate (PGP). Sixth, phosphatidylglycerophosphatase and protein-tyrosine phosphatase dephosphorylates PGP to form phosphatidylglycerol (PG). Last, cardiolipin synthase catalyzes the synthesis of cardiolipin by transferring a phosphatidyl group from a second CDP-diacylglycerol to PG. It requires a divalent metal cation cofactor.

Reactions among these elements:
1. Dihydroxyacetone phosphate + NADH => Glycerol 3-phosphate + NAD; enzyme: Glycerol-3-phosphate dehydrogenase [NAD(+)], cytoplasmic (GPD1)
2. Isododecanoyl-CoA + Glycerol 3-phosphate => Coenzyme A + LysoPA(i-12:0/0:0); enzyme: Glycerol-3-phosphate acyltransferase (GPAM)
3. LysoPA(i-12:0/0:0) + Anteisotridecanoyl-CoA => PA(i-12:0/a-13:0) + Coenzyme A; enzyme: 1-Acyl-sn-glycerol-3-phosphate acyltransferase epsilon (AGPAT5)
4. Cytidine triphosphate + PA(i-12:0/a-13:0) => Pyrophosphate + CDP-DG(i-12:0/a-13:0); enzyme: Phosphatidate cytidylyltransferase 2 (CDS2)
5. CDP-DG(i-12:0/a-13:0) + Glycerol 3-phosphate => PGP(i-12:0/a-13:0) + Cytidine monophosphate; enzyme: CDP-diacylglycerol--glycerol-3-phosphate 3-phosphatidyltransferase, mitochondrial (PGS1)

Proteins:
Glycerol-3-phosphate dehydrogenase [NAD(+)], cytoplasmic (GPD1, P21695); 1-Acyl-sn-glycerol-3-phosphate acyltransferase epsilon (AGPAT5, Q9NUQ2); Phosphatidate cytidylyltransferase 2 (CDS2, O95674); CDP-diacylglycerol--glycerol-3-phosphate 3-phosphatidyltransferase, mitochondrial (PGS1, Q32NB8); Phosphatidylglycerophosphatase and protein-tyrosine phosphatase 1 (PTPMT1, Q8WUK0); Cardiolipin synthase (CRLS1, Q9UJA2); Glycerol-3-phosphate acyltransferase

Genes in the diagram:
GPAM

Metabolites:
Anteisotridecanoyl-CoA; CDP-DG(i-12:0/a-13:0); CDP-DG(i-18:0/i-24:0); Coenzyme A; Cytidine monophosphate; Cytidine triphosphate; Dihydroxyacetone phosphate; Glycerol 3-phosphate; Hydrogen Ion; Isododecanoyl-CoA; LysoPA(i-12:0/0:0); NAD; NADH; PA(i-12:0/a-13:0); PG(16:0/16:0); PGP(i-12:0/a-13:0); Phosphate; Pyrophosphate; Water

References:
PMID 16678169, PMID 21173190, PMID 22409430, PMID 18238778, PMID 16460752, PMID 24549054, PMID 7772607, PMID 14702039, PMID 17974005